Fatty acid oxidation in Clostridium botulinum E1 str. 'BoNT E Beluga'
Subsystem of AGORA 1.03 Clostridium botulinum E1 str. 'BoNT E Beluga', a genome-scale metabolic model of Clostridium botulinum E1 str. 'BoNT E Beluga'. It holds 3 reactions and 5 genes.

reaction | equation | compartment | EC | gene rule | PMID
acetyl-CoA C-acyltransferase (butanoyl-CoA) (r) | Acetyl-CoA + Butanoyl-CoA ⇌ 3-Oxohexanoyl-CoA + CoA | cytosol | 2.3.1.16, 2.3.1.9 | g.2143.peg.2321 | -
Acetyl Coenzyme A Acp Transacylase | acyl carrier protein + Acetyl-CoA ⇌ Acetyl-ACP + CoA | cytosol | 2.3.1.-, 2.3.1.179, 2.3.1.180 | (g.2143.peg.1433) and (g.2143.peg.1483 or g.2143.peg.2520) | -
Malonyl Coenzyme A-Acp Transacylase | acyl carrier protein + Malonyl-CoA ⇌ CoA + Malonyl-[acyl-carrier protein] | cytosol | 2.3.1.-, 2.3.1.0, 2.3.1.39 | g.2143.peg.1007 | -